Methane metabolism in Pseudomonas putida KT2440
Subsystem of Pseudomonas_SEED_model (SystemsBioinformatics/pub-data), a genome-scale metabolic model of Pseudomonas putida KT2440. It holds 3 reactions and 4 genes.
The model file names no subsystems; reactions are grouped by the subsystem or pathway that their identifiers have in BiGG, VMH, KEGG or MetaCyc, so a group may be only a fragment of its pathway.

- NAD + S-(Hydroxymethyl)glutathione <=> H+ + NADH + S-Formylglutathione in the cytosol_0. S hydroxymethylglutathione dehydrogenase (EC 1.-.-.-, 1.1.1.284), encoded by PP_1616. PROTEIN_ASSOCIATION:PP_1616
- H2O + D-fructose-1,6-bisphosphate => Phosphate + D-fructose-6-phosphate in the cytosol_0. D Fructose 1 6 bisphosphate 1 phosphohydrolase (EC 3.1.3.11), encoded by PP_5040 or PP_0059. PROTEIN_ASSOCIATION:(PP_5040 or PP_0059)
- D-fructose-1,6-bisphosphate <=> Glycerone-phosphate + Glyceraldehyde3-phosphate in the cytosol_0. D fructose 1 6 bisphosphate D glyceraldehyde 3 phosphate lyase glycerone phosphate forming (EC 4.1.2.13), encoded by PP_4960. PROTEIN_ASSOCIATION:PP_4960

Genes: PP_1616, PP_5040, PP_0059, PP_4960